Water-water cycle in an organism or community that the file does not name (part 72 of 206)
Subsystem of Model Exported from COBRA Toolbox (emilpaulitz/PCM), a genome-scale metabolic model of an organism or community that the file does not name. It holds 4779 reactions and 70 genes.

1668. photosystem II, EC 1.10.3.9
   2 H2O, water [chloroplast] + 4 H+, proton [chloroplast] + 4 Photon [chloroplast] + 2 Plastoquinone-9 [chloroplast] + 0.00847227 prot_G00024 [chloroplast] + 0.00585607 prot_G00137 [chloroplast] + 0.00852701 prot_G00232 [chloroplast] + 0.0043989 prot_G00284 [chloroplast] + 0.00411388 prot_G00503 [chloroplast] + 0.00354605 prot_G00579 [chloroplast] + 0.00334461 prot_G00816 [chloroplast] + 0.00721216 prot_G01079 [chloroplast] + 0.0106338 prot_G01365 [chloroplast] + 0.0118793 prot_G01589 [chloroplast] + 0.0033811 prot_G01684 [chloroplast] + 0.0167511 prot_G01767 [chloroplast] + 0.014829 prot_G01779 [chloroplast] + 0.0144323 prot_P56761 [chloroplast] + 0.00342562 prot_P56779 [chloroplast] + 0.00150243 prot_P56781 [chloroplast] + 0.0025454 prot_P56782 [chloroplast] + 0.00239724 prot_P56790 [chloroplast] + 0.00163125 prot_P60129 [chloroplast] + 0.00139477 prot_P61839 [chloroplast] + 0.00161446 prot_P62095 [chloroplast] + 0.00152104 prot_P62100 [chloroplast] + 0.00138054 prot_P62109 [chloroplast] + 0.00172321 prot_P62113 [chloroplast] => O2, oxygen [chloroplast] + 4 H+, proton [thylakoidLumen] + 2 Plastoquinol-9 [chloroplast]
   Genes: ATTanz_1_CG10300 and ATTanz_1_CG10430 and ATTanz_1_CG11350 and ATTanz_1_CG11570 and ATTanz_1_1G15490 and ATTanz_1_1G42390 and ATTanz_1_1G59910 and ATTanz_1_1G70640 and ATTanz_1_2G14190 and ATTanz_1_2G29960 and ATTanz_1_3G30260 and ATTanz_1_4G28350 and ATTanz_1_5G66040 and AtCg00070 and AtCg00080 and AtCg00220 and AtCg00270 and AtCg00300 and AtCg00550 and AtCg00560 and AtCg00570 and AtCg00580 and AtCg00690 and AtCg00700

1669. photosystem II, EC 1.10.3.9
   2 H2O, water [chloroplast] + 4 H+, proton [chloroplast] + 4 Photon [chloroplast] + 2 Plastoquinone-9 [chloroplast] + 0.00847227 prot_G00024 [chloroplast] + 0.00585607 prot_G00137 [chloroplast] + 0.00852701 prot_G00232 [chloroplast] + 0.0043989 prot_G00284 [chloroplast] + 0.00411388 prot_G00503 [chloroplast] + 0.00354605 prot_G00579 [chloroplast] + 0.0105973 prot_G00800 [chloroplast] + 0.00334461 prot_G00816 [chloroplast] + 0.00721216 prot_G01079 [chloroplast] + 0.0170967 prot_G01717 [chloroplast] + 0.0118793 prot_G01761 [chloroplast] + 0.0033811 prot_G01765 [chloroplast] + 0.014829 prot_G01779 [chloroplast] + 0.0144323 prot_P56761 [chloroplast] + 0.00342562 prot_P56779 [chloroplast] + 0.00150243 prot_P56781 [chloroplast] + 0.0025454 prot_P56782 [chloroplast] + 0.00239724 prot_P56790 [chloroplast] + 0.00163125 prot_P60129 [chloroplast] + 0.00139477 prot_P61839 [chloroplast] + 0.00161446 prot_P62095 [chloroplast] + 0.00152104 prot_P62100 [chloroplast] + 0.00138054 prot_P62109 [chloroplast] + 0.00172321 prot_P62113 [chloroplast] => O2, oxygen [chloroplast] + 4 H+, proton [thylakoidLumen] + 2 Plastoquinol-9 [chloroplast]
   Genes: ATTanz_1_CG10430 and ATTanz_1_CG11150 and ATTanz_1_CG11360 and ATTanz_1_CG12230 and ATTanz_1_1G15490 and ATTanz_1_1G42390 and ATTanz_1_1G59910 and ATTanz_1_1G70640 and ATTanz_1_2G14190 and ATTanz_1_2G29960 and ATTanz_1_3G30260 and ATTanz_1_3G46540 and ATTanz_1_4G28350 and AtCg00070 and AtCg00080 and AtCg00220 and AtCg00270 and AtCg00300 and AtCg00550 and AtCg00560 and AtCg00570 and AtCg00580 and AtCg00690 and AtCg00700

1670. photosystem II, EC 1.10.3.9
   2 H2O, water [chloroplast] + 4 H+, proton [chloroplast] + 4 Photon [chloroplast] + 2 Plastoquinone-9 [chloroplast] + 0.00847227 prot_G00024 [chloroplast] + 0.00585607 prot_G00137 [chloroplast] + 0.00852701 prot_G00232 [chloroplast] + 0.0043989 prot_G00284 [chloroplast] + 0.00411388 prot_G00503 [chloroplast] + 0.00354605 prot_G00579 [chloroplast] + 0.0105973 prot_G00800 [chloroplast] + 0.00334461 prot_G00816 [chloroplast] + 0.00721216 prot_G01079 [chloroplast] + 0.0033811 prot_G01636 [chloroplast] + 0.0266649 prot_G01698 [chloroplast] + 0.0118793 prot_G01761 [chloroplast] + 0.0167511 prot_G01767 [chloroplast] + 0.0144323 prot_P56761 [chloroplast] + 0.00342562 prot_P56779 [chloroplast] + 0.00150243 prot_P56781 [chloroplast] + 0.0025454 prot_P56782 [chloroplast] + 0.00239724 prot_P56790 [chloroplast] + 0.00163125 prot_P60129 [chloroplast] + 0.00139477 prot_P61839 [chloroplast] + 0.00161446 prot_P62095 [chloroplast] + 0.00152104 prot_P62100 [chloroplast] + 0.00138054 prot_P62109 [chloroplast] + 0.00172321 prot_P62113 [chloroplast] => O2, oxygen [chloroplast] + 4 H+, proton [thylakoidLumen] + 2 Plastoquinol-9 [chloroplast]
   Genes: ATTanz_1_CG10540 and ATTanz_1_CG11040 and ATTanz_1_CG11350 and ATTanz_1_CG12230 and ATTanz_1_1G15490 and ATTanz_1_1G42390 and ATTanz_1_1G59910 and ATTanz_1_1G70640 and ATTanz_1_2G14190 and ATTanz_1_2G29960 and ATTanz_1_3G30260 and ATTanz_1_3G46540 and ATTanz_1_4G28350 and AtCg00070 and AtCg00080 and AtCg00220 and AtCg00270 and AtCg00300 and AtCg00550 and AtCg00560 and AtCg00570 and AtCg00580 and AtCg00690 and AtCg00700

1671. photosystem II, EC 1.10.3.9
   2 H2O, water [chloroplast] + 4 H+, proton [chloroplast] + 4 Photon [chloroplast] + 2 Plastoquinone-9 [chloroplast] + 0.00847227 prot_G00024 [chloroplast] + 0.00585607 prot_G00137 [chloroplast] + 0.00852701 prot_G00232 [chloroplast] + 0.0043989 prot_G00284 [chloroplast] + 0.00411388 prot_G00503 [chloroplast] + 0.00354605 prot_G00579 [chloroplast] + 0.0105973 prot_G00800 [chloroplast] + 0.00334461 prot_G00816 [chloroplast] + 0.00721216 prot_G01079 [chloroplast] + 0.0170967 prot_G01601 [chloroplast] + 0.0266649 prot_G01698 [chloroplast] + 0.0118793 prot_G01761 [chloroplast] + 0.0033811 prot_G01765 [chloroplast] + 0.0144323 prot_P56761 [chloroplast] + 0.00342562 prot_P56779 [chloroplast] + 0.00150243 prot_P56781 [chloroplast] + 0.0025454 prot_P56782 [chloroplast] + 0.00239724 prot_P56790 [chloroplast] + 0.00163125 prot_P60129 [chloroplast] + 0.00139477 prot_P61839 [chloroplast] + 0.00161446 prot_P62095 [chloroplast] + 0.00152104 prot_P62100 [chloroplast] + 0.00138054 prot_P62109 [chloroplast] + 0.00172321 prot_P62113 [chloroplast] => O2, oxygen [chloroplast] + 4 H+, proton [thylakoidLumen] + 2 Plastoquinol-9 [chloroplast]
   Genes: ATTanz_1_CG10540 and ATTanz_1_CG11030 and ATTanz_1_CG11360 and ATTanz_1_CG12230 and ATTanz_1_1G15490 and ATTanz_1_1G42390 and ATTanz_1_1G59910 and ATTanz_1_1G70640 and ATTanz_1_2G14190 and ATTanz_1_2G29960 and ATTanz_1_3G30260 and ATTanz_1_3G46540 and ATTanz_1_4G28350 and AtCg00070 and AtCg00080 and AtCg00220 and AtCg00270 and AtCg00300 and AtCg00550 and AtCg00560 and AtCg00570 and AtCg00580 and AtCg00690 and AtCg00700

1672. photosystem II, EC 1.10.3.9
   2 H2O, water [chloroplast] + 4 H+, proton [chloroplast] + 4 Photon [chloroplast] + 2 Plastoquinone-9 [chloroplast] + 0.00847227 prot_G00024 [chloroplast] + 0.00585607 prot_G00137 [chloroplast] + 0.00852701 prot_G00232 [chloroplast] + 0.0043989 prot_G00284 [chloroplast] + 0.00411388 prot_G00503 [chloroplast] + 0.00354605 prot_G00579 [chloroplast] + 0.0105973 prot_G00800 [chloroplast] + 0.00334461 prot_G00816 [chloroplast] + 0.00721216 prot_G01079 [chloroplast] + 0.0033811 prot_G01568 [chloroplast] + 0.0266649 prot_G01698 [chloroplast] + 0.0170967 prot_G01731 [chloroplast] + 0.0118793 prot_G01761 [chloroplast] + 0.0144323 prot_P56761 [chloroplast] + 0.00342562 prot_P56779 [chloroplast] + 0.00150243 prot_P56781 [chloroplast] + 0.0025454 prot_P56782 [chloroplast] + 0.00239724 prot_P56790 [chloroplast] + 0.00163125 prot_P60129 [chloroplast] + 0.00139477 prot_P61839 [chloroplast] + 0.00161446 prot_P62095 [chloroplast] + 0.00152104 prot_P62100 [chloroplast] + 0.00138054 prot_P62109 [chloroplast] + 0.00172321 prot_P62113 [chloroplast] => O2, oxygen [chloroplast] + 4 H+, proton [thylakoidLumen] + 2 Plastoquinol-9 [chloroplast]
   Genes: ATTanz_1_CG10540 and ATTanz_1_CG10940 and ATTanz_1_CG11450 and ATTanz_1_CG12230 and ATTanz_1_1G15490 and ATTanz_1_1G42390 and ATTanz_1_1G59910 and ATTanz_1_1G70640 and ATTanz_1_2G14190 and ATTanz_1_2G29960 and ATTanz_1_3G30260 and ATTanz_1_3G46540 and ATTanz_1_4G28350 and AtCg00070 and AtCg00080 and AtCg00220 and AtCg00270 and AtCg00300 and AtCg00550 and AtCg00560 and AtCg00570 and AtCg00580 and AtCg00690 and AtCg00700

1673. photosystem II, EC 1.10.3.9
   2 H2O, water [chloroplast] + 4 H+, proton [chloroplast] + 4 Photon [chloroplast] + 2 Plastoquinone-9 [chloroplast] + 0.00847227 prot_G00024 [chloroplast] + 0.00585607 prot_G00137 [chloroplast] + 0.00852701 prot_G00232 [chloroplast] + 0.0043989 prot_G00284 [chloroplast] + 0.00411388 prot_G00503 [chloroplast] + 0.00354605 prot_G00579 [chloroplast] + 0.0105973 prot_G00800 [chloroplast] + 0.00334461 prot_G00816 [chloroplast] + 0.00721216 prot_G01079 [chloroplast] + 0.0170967 prot_G01639 [chloroplast] + 0.0266649 prot_G01698 [chloroplast] + 0.0033811 prot_G01722 [chloroplast] + 0.0118793 prot_G01761 [chloroplast] + 0.0144323 prot_P56761 [chloroplast] + 0.00342562 prot_P56779 [chloroplast] + 0.00150243 prot_P56781 [chloroplast] + 0.0025454 prot_P56782 [chloroplast] + 0.00239724 prot_P56790 [chloroplast] + 0.00163125 prot_P60129 [chloroplast] + 0.00139477 prot_P61839 [chloroplast] + 0.00161446 prot_P62095 [chloroplast] + 0.00152104 prot_P62100 [chloroplast] + 0.00138054 prot_P62109 [chloroplast] + 0.00172321 prot_P62113 [chloroplast] => O2, oxygen [chloroplast] + 4 H+, proton [thylakoidLumen] + 2 Plastoquinol-9 [chloroplast]
   Genes: ATTanz_1_CG10540 and ATTanz_1_CG10930 and ATTanz_1_CG11460 and ATTanz_1_CG12230 and ATTanz_1_1G15490 and ATTanz_1_1G42390 and ATTanz_1_1G59910 and ATTanz_1_1G70640 and ATTanz_1_2G14190 and ATTanz_1_2G29960 and ATTanz_1_3G30260 and ATTanz_1_3G46540 and ATTanz_1_4G28350 and AtCg00070 and AtCg00080 and AtCg00220 and AtCg00270 and AtCg00300 and AtCg00550 and AtCg00560 and AtCg00570 and AtCg00580 and AtCg00690 and AtCg00700

1674. photosystem II, EC 1.10.3.9
   2 H2O, water [chloroplast] + 4 H+, proton [chloroplast] + 4 Photon [chloroplast] + 2 Plastoquinone-9 [chloroplast] + 0.00847227 prot_G00024 [chloroplast] + 0.00585607 prot_G00137 [chloroplast] + 0.00852701 prot_G00232 [chloroplast] + 0.0043989 prot_G00284 [chloroplast] + 0.00411388 prot_G00503 [chloroplast] + 0.00354605 prot_G00579 [chloroplast] + 0.0105973 prot_G00800 [chloroplast] + 0.00334461 prot_G00816 [chloroplast] + 0.00721216 prot_G01079 [chloroplast] + 0.0170967 prot_G01639 [chloroplast] + 0.0033811 prot_G01684 [chloroplast] + 0.0118793 prot_G01761 [chloroplast] + 0.014829 prot_G01779 [chloroplast] + 0.0144323 prot_P56761 [chloroplast] + 0.00342562 prot_P56779 [chloroplast] + 0.00150243 prot_P56781 [chloroplast] + 0.0025454 prot_P56782 [chloroplast] + 0.00239724 prot_P56790 [chloroplast] + 0.00163125 prot_P60129 [chloroplast] + 0.00139477 prot_P61839 [chloroplast] + 0.00161446 prot_P62095 [chloroplast] + 0.00152104 prot_P62100 [chloroplast] + 0.00138054 prot_P62109 [chloroplast] + 0.00172321 prot_P62113 [chloroplast] => O2, oxygen [chloroplast] + 4 H+, proton [thylakoidLumen] + 2 Plastoquinol-9 [chloroplast]
   Genes: ATTanz_1_CG10430 and ATTanz_1_CG10930 and ATTanz_1_CG11570 and ATTanz_1_CG12230 and ATTanz_1_1G15490 and ATTanz_1_1G42390 and ATTanz_1_1G59910 and ATTanz_1_1G70640 and ATTanz_1_2G14190 and ATTanz_1_2G29960 and ATTanz_1_3G30260 and ATTanz_1_3G46540 and ATTanz_1_4G28350 and AtCg00070 and AtCg00080 and AtCg00220 and AtCg00270 and AtCg00300 and AtCg00550 and AtCg00560 and AtCg00570 and AtCg00580 and AtCg00690 and AtCg00700

1675. photosystem II, EC 1.10.3.9
   2 H2O, water [chloroplast] + 4 H+, proton [chloroplast] + 4 Photon [chloroplast] + 2 Plastoquinone-9 [chloroplast] + 0.00847227 prot_G00024 [chloroplast] + 0.00585607 prot_G00137 [chloroplast] + 0.00852701 prot_G00232 [chloroplast] + 0.0043989 prot_G00284 [chloroplast] + 0.00411388 prot_G00503 [chloroplast] + 0.00354605 prot_G00579 [chloroplast] + 0.0105973 prot_G00800 [chloroplast] + 0.00334461 prot_G00816 [chloroplast] + 0.00721216 prot_G01079 [chloroplast] + 0.0033811 prot_G01636 [chloroplast] + 0.0170967 prot_G01731 [chloroplast] + 0.0118793 prot_G01761 [chloroplast] + 0.014829 prot_G01779 [chloroplast] + 0.0144323 prot_P56761 [chloroplast] + 0.00342562 prot_P56779 [chloroplast] + 0.00150243 prot_P56781 [chloroplast] + 0.0025454 prot_P56782 [chloroplast] + 0.00239724 prot_P56790 [chloroplast] + 0.00163125 prot_P60129 [chloroplast] + 0.00139477 prot_P61839 [chloroplast] + 0.00161446 prot_P62095 [chloroplast] + 0.00152104 prot_P62100 [chloroplast] + 0.00138054 prot_P62109 [chloroplast] + 0.00172321 prot_P62113 [chloroplast] => O2, oxygen [chloroplast] + 4 H+, proton [thylakoidLumen] + 2 Plastoquinol-9 [chloroplast]
   Genes: ATTanz_1_CG10430 and ATTanz_1_CG11040 and ATTanz_1_CG11450 and ATTanz_1_CG12230 and ATTanz_1_1G15490 and ATTanz_1_1G42390 and ATTanz_1_1G59910 and ATTanz_1_1G70640 and ATTanz_1_2G14190 and ATTanz_1_2G29960 and ATTanz_1_3G30260 and ATTanz_1_3G46540 and ATTanz_1_4G28350 and AtCg00070 and AtCg00080 and AtCg00220 and AtCg00270 and AtCg00300 and AtCg00550 and AtCg00560 and AtCg00570 and AtCg00580 and AtCg00690 and AtCg00700

1676. photosystem II, EC 1.10.3.9
   2 H2O, water [chloroplast] + 4 H+, proton [chloroplast] + 4 Photon [chloroplast] + 2 Plastoquinone-9 [chloroplast] + 0.00847227 prot_G00024 [chloroplast] + 0.00585607 prot_G00137 [chloroplast] + 0.00852701 prot_G00232 [chloroplast] + 0.0043989 prot_G00284 [chloroplast] + 0.00411388 prot_G00503 [chloroplast] + 0.00354605 prot_G00579 [chloroplast] + 0.0105973 prot_G00800 [chloroplast] + 0.00334461 prot_G00816 [chloroplast] + 0.00721216 prot_G01079 [chloroplast] + 0.0170967 prot_G01601 [chloroplast] + 0.0033811 prot_G01722 [chloroplast] + 0.0118793 prot_G01761 [chloroplast] + 0.014829 prot_G01779 [chloroplast] + 0.0144323 prot_P56761 [chloroplast] + 0.00342562 prot_P56779 [chloroplast] + 0.00150243 prot_P56781 [chloroplast] + 0.0025454 prot_P56782 [chloroplast] + 0.00239724 prot_P56790 [chloroplast] + 0.00163125 prot_P60129 [chloroplast] + 0.00139477 prot_P61839 [chloroplast] + 0.00161446 prot_P62095 [chloroplast] + 0.00152104 prot_P62100 [chloroplast] + 0.00138054 prot_P62109 [chloroplast] + 0.00172321 prot_P62113 [chloroplast] => O2, oxygen [chloroplast] + 4 H+, proton [thylakoidLumen] + 2 Plastoquinol-9 [chloroplast]
   Genes: ATTanz_1_CG10430 and ATTanz_1_CG11030 and ATTanz_1_CG11460 and ATTanz_1_CG12230 and ATTanz_1_1G15490 and ATTanz_1_1G42390 and ATTanz_1_1G59910 and ATTanz_1_1G70640 and ATTanz_1_2G14190 and ATTanz_1_2G29960 and ATTanz_1_3G30260 and ATTanz_1_3G46540 and ATTanz_1_4G28350 and AtCg00070 and AtCg00080 and AtCg00220 and AtCg00270 and AtCg00300 and AtCg00550 and AtCg00560 and AtCg00570 and AtCg00580 and AtCg00690 and AtCg00700

1677. photosystem II, EC 1.10.3.9
   2 H2O, water [chloroplast] + 4 H+, proton [chloroplast] + 4 Photon [chloroplast] + 2 Plastoquinone-9 [chloroplast] + 0.00847227 prot_G00024 [chloroplast] + 0.00585607 prot_G00137 [chloroplast] + 0.00852701 prot_G00232 [chloroplast] + 0.0043989 prot_G00284 [chloroplast] + 0.00411388 prot_G00503 [chloroplast] + 0.00354605 prot_G00579 [chloroplast] + 0.0105973 prot_G00800 [chloroplast] + 0.00334461 prot_G00816 [chloroplast] + 0.00721216 prot_G01079 [chloroplast] + 0.0266649 prot_G01619 [chloroplast] + 0.0170967 prot_G01673 [chloroplast] + 0.0033811 prot_G01740 [chloroplast] + 0.0118793 prot_G01761 [chloroplast] + 0.0144323 prot_P56761 [chloroplast] + 0.00342562 prot_P56779 [chloroplast] + 0.00150243 prot_P56781 [chloroplast] + 0.0025454 prot_P56782 [chloroplast] + 0.00239724 prot_P56790 [chloroplast] + 0.00163125 prot_P60129 [chloroplast] + 0.00139477 prot_P61839 [chloroplast] + 0.00161446 prot_P62095 [chloroplast] + 0.00152104 prot_P62100 [chloroplast] + 0.00138054 prot_P62109 [chloroplast] + 0.00172321 prot_P62113 [chloroplast] => O2, oxygen [chloroplast] + 4 H+, proton [thylakoidLumen] + 2 Plastoquinol-9 [chloroplast]
   Genes: ATTanz_1_CG10500 and ATTanz_1_CG11160 and ATTanz_1_CG11250 and ATTanz_1_CG12230 and ATTanz_1_1G15490 and ATTanz_1_1G42390 and ATTanz_1_1G59910 and ATTanz_1_1G70640 and ATTanz_1_2G14190 and ATTanz_1_2G29960 and ATTanz_1_3G30260 and ATTanz_1_3G46540 and ATTanz_1_4G28350 and AtCg00070 and AtCg00080 and AtCg00220 and AtCg00270 and AtCg00300 and AtCg00550 and AtCg00560 and AtCg00570 and AtCg00580 and AtCg00690 and AtCg00700

1678. photosystem II, EC 1.10.3.9
   2 H2O, water [chloroplast] + 4 H+, proton [chloroplast] + 4 Photon [chloroplast] + 2 Plastoquinone-9 [chloroplast] + 0.00847227 prot_G00024 [chloroplast] + 0.00585607 prot_G00137 [chloroplast] + 0.00852701 prot_G00232 [chloroplast] + 0.0043989 prot_G00284 [chloroplast] + 0.00411388 prot_G00503 [chloroplast] + 0.00354605 prot_G00579 [chloroplast] + 0.0105973 prot_G00800 [chloroplast] + 0.00334461 prot_G00816 [chloroplast] + 0.00721216 prot_G01079 [chloroplast] + 0.0266649 prot_G01619 [chloroplast] + 0.0033811 prot_G01664 [chloroplast] + 0.0170967 prot_G01717 [chloroplast] + 0.0118793 prot_G01761 [chloroplast] + 0.0144323 prot_P56761 [chloroplast] + 0.00342562 prot_P56779 [chloroplast] + 0.00150243 prot_P56781 [chloroplast] + 0.0025454 prot_P56782 [chloroplast] + 0.00239724 prot_P56790 [chloroplast] + 0.00163125 prot_P60129 [chloroplast] + 0.00139477 prot_P61839 [chloroplast] + 0.00161446 prot_P62095 [chloroplast] + 0.00152104 prot_P62100 [chloroplast] + 0.00138054 prot_P62109 [chloroplast] + 0.00172321 prot_P62113 [chloroplast] => O2, oxygen [chloroplast] + 4 H+, proton [thylakoidLumen] + 2 Plastoquinol-9 [chloroplast]
   Genes: ATTanz_1_CG10500 and ATTanz_1_CG11150 and ATTanz_1_CG11260 and ATTanz_1_CG12230 and ATTanz_1_1G15490 and ATTanz_1_1G42390 and ATTanz_1_1G59910 and ATTanz_1_1G70640 and ATTanz_1_2G14190 and ATTanz_1_2G29960 and ATTanz_1_3G30260 and ATTanz_1_3G46540 and ATTanz_1_4G28350 and AtCg00070 and AtCg00080 and AtCg00220 and AtCg00270 and AtCg00300 and AtCg00550 and AtCg00560 and AtCg00570 and AtCg00580 and AtCg00690 and AtCg00700

1679. photosystem II, EC 1.10.3.9
   2 H2O, water [chloroplast] + 4 H+, proton [chloroplast] + 4 Photon [chloroplast] + 2 Plastoquinone-9 [chloroplast] + 0.00847227 prot_G00024 [chloroplast] + 0.00585607 prot_G00137 [chloroplast] + 0.00852701 prot_G00232 [chloroplast] + 0.0043989 prot_G00284 [chloroplast] + 0.00411388 prot_G00503 [chloroplast] + 0.00354605 prot_G00579 [chloroplast] + 0.00334461 prot_G00816 [chloroplast] + 0.00721216 prot_G01079 [chloroplast] + 0.0106338 prot_G01365 [chloroplast] + 0.0033811 prot_G01684 [chloroplast] + 0.0266649 prot_G01698 [chloroplast] + 0.0118793 prot_G01706 [chloroplast] + 0.0167511 prot_G01767 [chloroplast] + 0.0144323 prot_P56761 [chloroplast] + 0.00342562 prot_P56779 [chloroplast] + 0.00150243 prot_P56781 [chloroplast] + 0.0025454 prot_P56782 [chloroplast] + 0.00239724 prot_P56790 [chloroplast] + 0.00163125 prot_P60129 [chloroplast] + 0.00139477 prot_P61839 [chloroplast] + 0.00161446 prot_P62095 [chloroplast] + 0.00152104 prot_P62100 [chloroplast] + 0.00138054 prot_P62109 [chloroplast] + 0.00172321 prot_P62113 [chloroplast] => O2, oxygen [chloroplast] + 4 H+, proton [thylakoidLumen] + 2 Plastoquinol-9 [chloroplast]
   Genes: ATTanz_1_CG10190 and ATTanz_1_CG10540 and ATTanz_1_CG11350 and ATTanz_1_CG11570 and ATTanz_1_1G15490 and ATTanz_1_1G42390 and ATTanz_1_1G59910 and ATTanz_1_1G70640 and ATTanz_1_2G14190 and ATTanz_1_2G29960 and ATTanz_1_3G30260 and ATTanz_1_4G28350 and ATTanz_1_5G66040 and AtCg00070 and AtCg00080 and AtCg00220 and AtCg00270 and AtCg00300 and AtCg00550 and AtCg00560 and AtCg00570 and AtCg00580 and AtCg00690 and AtCg00700

1680. photosystem II, EC 1.10.3.9
   2 H2O, water [chloroplast] + 4 H+, proton [chloroplast] + 4 Photon [chloroplast] + 2 Plastoquinone-9 [chloroplast] + 0.00847227 prot_G00024 [chloroplast] + 0.00585607 prot_G00137 [chloroplast] + 0.00852701 prot_G00232 [chloroplast] + 0.0043989 prot_G00284 [chloroplast] + 0.00411388 prot_G00503 [chloroplast] + 0.00354605 prot_G00579 [chloroplast] + 0.0105973 prot_G00800 [chloroplast] + 0.00334461 prot_G00816 [chloroplast] + 0.00721216 prot_G01079 [chloroplast] + 0.0266649 prot_G01696 [chloroplast] + 0.0170967 prot_G01717 [chloroplast] + 0.0033811 prot_G01740 [chloroplast] + 0.0118793 prot_G01761 [chloroplast] + 0.0144323 prot_P56761 [chloroplast] + 0.00342562 prot_P56779 [chloroplast] + 0.00150243 prot_P56781 [chloroplast] + 0.0025454 prot_P56782 [chloroplast] + 0.00239724 prot_P56790 [chloroplast] + 0.00163125 prot_P60129 [chloroplast] + 0.00139477 prot_P61839 [chloroplast] + 0.00161446 prot_P62095 [chloroplast] + 0.00152104 prot_P62100 [chloroplast] + 0.00138054 prot_P62109 [chloroplast] + 0.00172321 prot_P62113 [chloroplast] => O2, oxygen [chloroplast] + 4 H+, proton [thylakoidLumen] + 2 Plastoquinol-9 [chloroplast]
   Genes: ATTanz_1_CG10590 and ATTanz_1_CG11150 and ATTanz_1_CG11160 and ATTanz_1_CG12230 and ATTanz_1_1G15490 and ATTanz_1_1G42390 and ATTanz_1_1G59910 and ATTanz_1_1G70640 and ATTanz_1_2G14190 and ATTanz_1_2G29960 and ATTanz_1_3G30260 and ATTanz_1_3G46540 and ATTanz_1_4G28350 and AtCg00070 and AtCg00080 and AtCg00220 and AtCg00270 and AtCg00300 and AtCg00550 and AtCg00560 and AtCg00570 and AtCg00580 and AtCg00690 and AtCg00700

1681. photosystem II, EC 1.10.3.9
   2 H2O, water [chloroplast] + 4 H+, proton [chloroplast] + 4 Photon [chloroplast] + 2 Plastoquinone-9 [chloroplast] + 0.00847227 prot_G00024 [chloroplast] + 0.00585607 prot_G00137 [chloroplast] + 0.00852701 prot_G00232 [chloroplast] + 0.0043989 prot_G00284 [chloroplast] + 0.00411388 prot_G00503 [chloroplast] + 0.00354605 prot_G00579 [chloroplast] + 0.0105973 prot_G00800 [chloroplast] + 0.00334461 prot_G00816 [chloroplast] + 0.00721216 prot_G01079 [chloroplast] + 0.0162694 prot_G01576 [chloroplast] + 0.0033811 prot_G01684 [chloroplast] + 0.0266649 prot_G01696 [chloroplast] + 0.0118793 prot_G01761 [chloroplast] + 0.0144323 prot_P56761 [chloroplast] + 0.00342562 prot_P56779 [chloroplast] + 0.00150243 prot_P56781 [chloroplast] + 0.0025454 prot_P56782 [chloroplast] + 0.00239724 prot_P56790 [chloroplast] + 0.00163125 prot_P60129 [chloroplast] + 0.00139477 prot_P61839 [chloroplast] + 0.00161446 prot_P62095 [chloroplast] + 0.00152104 prot_P62100 [chloroplast] + 0.00138054 prot_P62109 [chloroplast] + 0.00172321 prot_P62113 [chloroplast] => O2, oxygen [chloroplast] + 4 H+, proton [thylakoidLumen] + 2 Plastoquinol-9 [chloroplast]
   Genes: ATTanz_1_CG10590 and ATTanz_1_CG10730 and ATTanz_1_CG11570 and ATTanz_1_CG12230 and ATTanz_1_1G15490 and ATTanz_1_1G42390 and ATTanz_1_1G59910 and ATTanz_1_1G70640 and ATTanz_1_2G14190 and ATTanz_1_2G29960 and ATTanz_1_3G30260 and ATTanz_1_3G46540 and ATTanz_1_4G28350 and AtCg00070 and AtCg00080 and AtCg00220 and AtCg00270 and AtCg00300 and AtCg00550 and AtCg00560 and AtCg00570 and AtCg00580 and AtCg00690 and AtCg00700

1682. photosystem II, EC 1.10.3.9
   2 H2O, water [chloroplast] + 4 H+, proton [chloroplast] + 4 Photon [chloroplast] + 2 Plastoquinone-9 [chloroplast] + 0.00847227 prot_G00024 [chloroplast] + 0.00585607 prot_G00137 [chloroplast] + 0.00852701 prot_G00232 [chloroplast] + 0.0043989 prot_G00284 [chloroplast] + 0.00411388 prot_G00503 [chloroplast] + 0.00354605 prot_G00579 [chloroplast] + 0.0105973 prot_G00800 [chloroplast] + 0.00334461 prot_G00816 [chloroplast] + 0.00721216 prot_G01079 [chloroplast] + 0.0266649 prot_G01619 [chloroplast] + 0.0033811 prot_G01636 [chloroplast] + 0.0118793 prot_G01761 [chloroplast] + 0.0167511 prot_G01767 [chloroplast] + 0.0144323 prot_P56761 [chloroplast] + 0.00342562 prot_P56779 [chloroplast] + 0.00150243 prot_P56781 [chloroplast] + 0.0025454 prot_P56782 [chloroplast] + 0.00239724 prot_P56790 [chloroplast] + 0.00163125 prot_P60129 [chloroplast] + 0.00139477 prot_P61839 [chloroplast] + 0.00161446 prot_P62095 [chloroplast] + 0.00152104 prot_P62100 [chloroplast] + 0.00138054 prot_P62109 [chloroplast] + 0.00172321 prot_P62113 [chloroplast] => O2, oxygen [chloroplast] + 4 H+, proton [thylakoidLumen] + 2 Plastoquinol-9 [chloroplast]
   Genes: ATTanz_1_CG10500 and ATTanz_1_CG11040 and ATTanz_1_CG11350 and ATTanz_1_CG12230 and ATTanz_1_1G15490 and ATTanz_1_1G42390 and ATTanz_1_1G59910 and ATTanz_1_1G70640 and ATTanz_1_2G14190 and ATTanz_1_2G29960 and ATTanz_1_3G30260 and ATTanz_1_3G46540 and ATTanz_1_4G28350 and AtCg00070 and AtCg00080 and AtCg00220 and AtCg00270 and AtCg00300 and AtCg00550 and AtCg00560 and AtCg00570 and AtCg00580 and AtCg00690 and AtCg00700

1683. photosystem II, EC 1.10.3.9
   2 H2O, water [chloroplast] + 4 H+, proton [chloroplast] + 4 Photon [chloroplast] + 2 Plastoquinone-9 [chloroplast] + 0.00847227 prot_G00024 [chloroplast] + 0.00585607 prot_G00137 [chloroplast] + 0.00852701 prot_G00232 [chloroplast] + 0.0043989 prot_G00284 [chloroplast] + 0.00411388 prot_G00503 [chloroplast] + 0.00354605 prot_G00579 [chloroplast] + 0.0105973 prot_G00800 [chloroplast] + 0.00334461 prot_G00816 [chloroplast] + 0.00721216 prot_G01079 [chloroplast] + 0.0170967 prot_G01601 [chloroplast] + 0.0266649 prot_G01619 [chloroplast] + 0.0118793 prot_G01761 [chloroplast] + 0.0033811 prot_G01765 [chloroplast] + 0.0144323 prot_P56761 [chloroplast] + 0.00342562 prot_P56779 [chloroplast] + 0.00150243 prot_P56781 [chloroplast] + 0.0025454 prot_P56782 [chloroplast] + 0.00239724 prot_P56790 [chloroplast] + 0.00163125 prot_P60129 [chloroplast] + 0.00139477 prot_P61839 [chloroplast] + 0.00161446 prot_P62095 [chloroplast] + 0.00152104 prot_P62100 [chloroplast] + 0.00138054 prot_P62109 [chloroplast] + 0.00172321 prot_P62113 [chloroplast] => O2, oxygen [chloroplast] + 4 H+, proton [thylakoidLumen] + 2 Plastoquinol-9 [chloroplast]
   Genes: ATTanz_1_CG10500 and ATTanz_1_CG11030 and ATTanz_1_CG11360 and ATTanz_1_CG12230 and ATTanz_1_1G15490 and ATTanz_1_1G42390 and ATTanz_1_1G59910 and ATTanz_1_1G70640 and ATTanz_1_2G14190 and ATTanz_1_2G29960 and ATTanz_1_3G30260 and ATTanz_1_3G46540 and ATTanz_1_4G28350 and AtCg00070 and AtCg00080 and AtCg00220 and AtCg00270 and AtCg00300 and AtCg00550 and AtCg00560 and AtCg00570 and AtCg00580 and AtCg00690 and AtCg00700

1684. photosystem II, EC 1.10.3.9
   2 H2O, water [chloroplast] + 4 H+, proton [chloroplast] + 4 Photon [chloroplast] + 2 Plastoquinone-9 [chloroplast] + 0.00847227 prot_G00024 [chloroplast] + 0.00585607 prot_G00137 [chloroplast] + 0.00852701 prot_G00232 [chloroplast] + 0.0043989 prot_G00284 [chloroplast] + 0.00411388 prot_G00503 [chloroplast] + 0.00354605 prot_G00579 [chloroplast] + 0.0105973 prot_G00800 [chloroplast] + 0.00334461 prot_G00816 [chloroplast] + 0.00721216 prot_G01079 [chloroplast] + 0.0033811 prot_G01568 [chloroplast] + 0.0266649 prot_G01619 [chloroplast] + 0.0170967 prot_G01731 [chloroplast] + 0.0118793 prot_G01761 [chloroplast] + 0.0144323 prot_P56761 [chloroplast] + 0.00342562 prot_P56779 [chloroplast] + 0.00150243 prot_P56781 [chloroplast] + 0.0025454 prot_P56782 [chloroplast] + 0.00239724 prot_P56790 [chloroplast] + 0.00163125 prot_P60129 [chloroplast] + 0.00139477 prot_P61839 [chloroplast] + 0.00161446 prot_P62095 [chloroplast] + 0.00152104 prot_P62100 [chloroplast] + 0.00138054 prot_P62109 [chloroplast] + 0.00172321 prot_P62113 [chloroplast] => O2, oxygen [chloroplast] + 4 H+, proton [thylakoidLumen] + 2 Plastoquinol-9 [chloroplast]
   Genes: ATTanz_1_CG10500 and ATTanz_1_CG10940 and ATTanz_1_CG11450 and ATTanz_1_CG12230 and ATTanz_1_1G15490 and ATTanz_1_1G42390 and ATTanz_1_1G59910 and ATTanz_1_1G70640 and ATTanz_1_2G14190 and ATTanz_1_2G29960 and ATTanz_1_3G30260 and ATTanz_1_3G46540 and ATTanz_1_4G28350 and AtCg00070 and AtCg00080 and AtCg00220 and AtCg00270 and AtCg00300 and AtCg00550 and AtCg00560 and AtCg00570 and AtCg00580 and AtCg00690 and AtCg00700

1685. photosystem II, EC 1.10.3.9
   2 H2O, water [chloroplast] + 4 H+, proton [chloroplast] + 4 Photon [chloroplast] + 2 Plastoquinone-9 [chloroplast] + 0.00847227 prot_G00024 [chloroplast] + 0.00585607 prot_G00137 [chloroplast] + 0.00852701 prot_G00232 [chloroplast] + 0.0043989 prot_G00284 [chloroplast] + 0.00411388 prot_G00503 [chloroplast] + 0.00354605 prot_G00579 [chloroplast] + 0.0105973 prot_G00800 [chloroplast] + 0.00334461 prot_G00816 [chloroplast] + 0.00721216 prot_G01079 [chloroplast] + 0.0266649 prot_G01619 [chloroplast] + 0.0170967 prot_G01639 [chloroplast] + 0.0033811 prot_G01722 [chloroplast] + 0.0118793 prot_G01761 [chloroplast] + 0.0144323 prot_P56761 [chloroplast] + 0.00342562 prot_P56779 [chloroplast] + 0.00150243 prot_P56781 [chloroplast] + 0.0025454 prot_P56782 [chloroplast] + 0.00239724 prot_P56790 [chloroplast] + 0.00163125 prot_P60129 [chloroplast] + 0.00139477 prot_P61839 [chloroplast] + 0.00161446 prot_P62095 [chloroplast] + 0.00152104 prot_P62100 [chloroplast] + 0.00138054 prot_P62109 [chloroplast] + 0.00172321 prot_P62113 [chloroplast] => O2, oxygen [chloroplast] + 4 H+, proton [thylakoidLumen] + 2 Plastoquinol-9 [chloroplast]
   Genes: ATTanz_1_CG10500 and ATTanz_1_CG10930 and ATTanz_1_CG11460 and ATTanz_1_CG12230 and ATTanz_1_1G15490 and ATTanz_1_1G42390 and ATTanz_1_1G59910 and ATTanz_1_1G70640 and ATTanz_1_2G14190 and ATTanz_1_2G29960 and ATTanz_1_3G30260 and ATTanz_1_3G46540 and ATTanz_1_4G28350 and AtCg00070 and AtCg00080 and AtCg00220 and AtCg00270 and AtCg00300 and AtCg00550 and AtCg00560 and AtCg00570 and AtCg00580 and AtCg00690 and AtCg00700

1686. photosystem II, EC 1.10.3.9
   2 H2O, water [chloroplast] + 4 H+, proton [chloroplast] + 4 Photon [chloroplast] + 2 Plastoquinone-9 [chloroplast] + 0.00847227 prot_G00024 [chloroplast] + 0.00585607 prot_G00137 [chloroplast] + 0.00852701 prot_G00232 [chloroplast] + 0.0043989 prot_G00284 [chloroplast] + 0.00411388 prot_G00503 [chloroplast] + 0.00354605 prot_G00579 [chloroplast] + 0.0105973 prot_G00800 [chloroplast] + 0.00334461 prot_G00816 [chloroplast] + 0.00721216 prot_G01079 [chloroplast] + 0.0033811 prot_G01636 [chloroplast] + 0.0170967 prot_G01673 [chloroplast] + 0.0266649 prot_G01696 [chloroplast] + 0.0118793 prot_G01761 [chloroplast] + 0.0144323 prot_P56761 [chloroplast] + 0.00342562 prot_P56779 [chloroplast] + 0.00150243 prot_P56781 [chloroplast] + 0.0025454 prot_P56782 [chloroplast] + 0.00239724 prot_P56790 [chloroplast] + 0.00163125 prot_P60129 [chloroplast] + 0.00139477 prot_P61839 [chloroplast] + 0.00161446 prot_P62095 [chloroplast] + 0.00152104 prot_P62100 [chloroplast] + 0.00138054 prot_P62109 [chloroplast] + 0.00172321 prot_P62113 [chloroplast] => O2, oxygen [chloroplast] + 4 H+, proton [thylakoidLumen] + 2 Plastoquinol-9 [chloroplast]
   Genes: ATTanz_1_CG10590 and ATTanz_1_CG11040 and ATTanz_1_CG11250 and ATTanz_1_CG12230 and ATTanz_1_1G15490 and ATTanz_1_1G42390 and ATTanz_1_1G59910 and ATTanz_1_1G70640 and ATTanz_1_2G14190 and ATTanz_1_2G29960 and ATTanz_1_3G30260 and ATTanz_1_3G46540 and ATTanz_1_4G28350 and AtCg00070 and AtCg00080 and AtCg00220 and AtCg00270 and AtCg00300 and AtCg00550 and AtCg00560 and AtCg00570 and AtCg00580 and AtCg00690 and AtCg00700

1687. photosystem II, EC 1.10.3.9
   2 H2O, water [chloroplast] + 4 H+, proton [chloroplast] + 4 Photon [chloroplast] + 2 Plastoquinone-9 [chloroplast] + 0.00847227 prot_G00024 [chloroplast] + 0.00585607 prot_G00137 [chloroplast] + 0.00852701 prot_G00232 [chloroplast] + 0.0043989 prot_G00284 [chloroplast] + 0.00411388 prot_G00503 [chloroplast] + 0.00354605 prot_G00579 [chloroplast] + 0.0105973 prot_G00800 [chloroplast] + 0.00334461 prot_G00816 [chloroplast] + 0.00721216 prot_G01079 [chloroplast] + 0.0170967 prot_G01601 [chloroplast] + 0.0033811 prot_G01664 [chloroplast] + 0.0266649 prot_G01696 [chloroplast] + 0.0118793 prot_G01761 [chloroplast] + 0.0144323 prot_P56761 [chloroplast] + 0.00342562 prot_P56779 [chloroplast] + 0.00150243 prot_P56781 [chloroplast] + 0.0025454 prot_P56782 [chloroplast] + 0.00239724 prot_P56790 [chloroplast] + 0.00163125 prot_P60129 [chloroplast] + 0.00139477 prot_P61839 [chloroplast] + 0.00161446 prot_P62095 [chloroplast] + 0.00152104 prot_P62100 [chloroplast] + 0.00138054 prot_P62109 [chloroplast] + 0.00172321 prot_P62113 [chloroplast] => O2, oxygen [chloroplast] + 4 H+, proton [thylakoidLumen] + 2 Plastoquinol-9 [chloroplast]
   Genes: ATTanz_1_CG10590 and ATTanz_1_CG11030 and ATTanz_1_CG11260 and ATTanz_1_CG12230 and ATTanz_1_1G15490 and ATTanz_1_1G42390 and ATTanz_1_1G59910 and ATTanz_1_1G70640 and ATTanz_1_2G14190 and ATTanz_1_2G29960 and ATTanz_1_3G30260 and ATTanz_1_3G46540 and ATTanz_1_4G28350 and AtCg00070 and AtCg00080 and AtCg00220 and AtCg00270 and AtCg00300 and AtCg00550 and AtCg00560 and AtCg00570 and AtCg00580 and AtCg00690 and AtCg00700

1688. photosystem II, EC 1.10.3.9
   2 H2O, water [chloroplast] + 4 H+, proton [chloroplast] + 4 Photon [chloroplast] + 2 Plastoquinone-9 [chloroplast] + 0.00847227 prot_G00024 [chloroplast] + 0.00585607 prot_G00137 [chloroplast] + 0.00852701 prot_G00232 [chloroplast] + 0.0043989 prot_G00284 [chloroplast] + 0.00411388 prot_G00503 [chloroplast] + 0.00354605 prot_G00579 [chloroplast] + 0.0105973 prot_G00800 [chloroplast] + 0.00334461 prot_G00816 [chloroplast] + 0.00721216 prot_G01079 [chloroplast] + 0.0033811 prot_G01568 [chloroplast] + 0.0266649 prot_G01696 [chloroplast] + 0.0118793 prot_G01761 [chloroplast] + 0.0167511 prot_G01767 [chloroplast] + 0.0144323 prot_P56761 [chloroplast] + 0.00342562 prot_P56779 [chloroplast] + 0.00150243 prot_P56781 [chloroplast] + 0.0025454 prot_P56782 [chloroplast] + 0.00239724 prot_P56790 [chloroplast] + 0.00163125 prot_P60129 [chloroplast] + 0.00139477 prot_P61839 [chloroplast] + 0.00161446 prot_P62095 [chloroplast] + 0.00152104 prot_P62100 [chloroplast] + 0.00138054 prot_P62109 [chloroplast] + 0.00172321 prot_P62113 [chloroplast] => O2, oxygen [chloroplast] + 4 H+, proton [thylakoidLumen] + 2 Plastoquinol-9 [chloroplast]
   Genes: ATTanz_1_CG10590 and ATTanz_1_CG10940 and ATTanz_1_CG11350 and ATTanz_1_CG12230 and ATTanz_1_1G15490 and ATTanz_1_1G42390 and ATTanz_1_1G59910 and ATTanz_1_1G70640 and ATTanz_1_2G14190 and ATTanz_1_2G29960 and ATTanz_1_3G30260 and ATTanz_1_3G46540 and ATTanz_1_4G28350 and AtCg00070 and AtCg00080 and AtCg00220 and AtCg00270 and AtCg00300 and AtCg00550 and AtCg00560 and AtCg00570 and AtCg00580 and AtCg00690 and AtCg00700

1689. photosystem II, EC 1.10.3.9
   2 H2O, water [chloroplast] + 4 H+, proton [chloroplast] + 4 Photon [chloroplast] + 2 Plastoquinone-9 [chloroplast] + 0.00847227 prot_G00024 [chloroplast] + 0.00585607 prot_G00137 [chloroplast] + 0.00852701 prot_G00232 [chloroplast] + 0.0043989 prot_G00284 [chloroplast] + 0.00411388 prot_G00503 [chloroplast] + 0.00354605 prot_G00579 [chloroplast] + 0.0105973 prot_G00800 [chloroplast] + 0.00334461 prot_G00816 [chloroplast] + 0.00721216 prot_G01079 [chloroplast] + 0.0170967 prot_G01639 [chloroplast] + 0.0266649 prot_G01696 [chloroplast] + 0.0118793 prot_G01761 [chloroplast] + 0.0033811 prot_G01765 [chloroplast] + 0.0144323 prot_P56761 [chloroplast] + 0.00342562 prot_P56779 [chloroplast] + 0.00150243 prot_P56781 [chloroplast] + 0.0025454 prot_P56782 [chloroplast] + 0.00239724 prot_P56790 [chloroplast] + 0.00163125 prot_P60129 [chloroplast] + 0.00139477 prot_P61839 [chloroplast] + 0.00161446 prot_P62095 [chloroplast] + 0.00152104 prot_P62100 [chloroplast] + 0.00138054 prot_P62109 [chloroplast] + 0.00172321 prot_P62113 [chloroplast] => O2, oxygen [chloroplast] + 4 H+, proton [thylakoidLumen] + 2 Plastoquinol-9 [chloroplast]
   Genes: ATTanz_1_CG10590 and ATTanz_1_CG10930 and ATTanz_1_CG11360 and ATTanz_1_CG12230 and ATTanz_1_1G15490 and ATTanz_1_1G42390 and ATTanz_1_1G59910 and ATTanz_1_1G70640 and ATTanz_1_2G14190 and ATTanz_1_2G29960 and ATTanz_1_3G30260 and ATTanz_1_3G46540 and ATTanz_1_4G28350 and AtCg00070 and AtCg00080 and AtCg00220 and AtCg00270 and AtCg00300 and AtCg00550 and AtCg00560 and AtCg00570 and AtCg00580 and AtCg00690 and AtCg00700

1690. photosystem II, EC 1.10.3.9
   2 H2O, water [chloroplast] + 4 H+, proton [chloroplast] + 4 Photon [chloroplast] + 2 Plastoquinone-9 [chloroplast] + 0.00847227 prot_G00024 [chloroplast] + 0.00585607 prot_G00137 [chloroplast] + 0.00852701 prot_G00232 [chloroplast] + 0.0043989 prot_G00284 [chloroplast] + 0.00411388 prot_G00503 [chloroplast] + 0.00354605 prot_G00579 [chloroplast] + 0.00334461 prot_G00816 [chloroplast] + 0.00721216 prot_G01079 [chloroplast] + 0.0106338 prot_G01365 [chloroplast] + 0.0033811 prot_G01684 [chloroplast] + 0.0266649 prot_G01696 [chloroplast] + 0.0118793 prot_G01726 [chloroplast] + 0.0170967 prot_G01731 [chloroplast] + 0.0144323 prot_P56761 [chloroplast] + 0.00342562 prot_P56779 [chloroplast] + 0.00150243 prot_P56781 [chloroplast] + 0.0025454 prot_P56782 [chloroplast] + 0.00239724 prot_P56790 [chloroplast] + 0.00163125 prot_P60129 [chloroplast] + 0.00139477 prot_P61839 [chloroplast] + 0.00161446 prot_P62095 [chloroplast] + 0.00152104 prot_P62100 [chloroplast] + 0.00138054 prot_P62109 [chloroplast] + 0.00172321 prot_P62113 [chloroplast] => O2, oxygen [chloroplast] + 4 H+, proton [thylakoidLumen] + 2 Plastoquinol-9 [chloroplast]
   Genes: ATTanz_1_CG10040 and ATTanz_1_CG10590 and ATTanz_1_CG11450 and ATTanz_1_CG11570 and ATTanz_1_1G15490 and ATTanz_1_1G42390 and ATTanz_1_1G59910 and ATTanz_1_1G70640 and ATTanz_1_2G14190 and ATTanz_1_2G29960 and ATTanz_1_3G30260 and ATTanz_1_4G28350 and ATTanz_1_5G66040 and AtCg00070 and AtCg00080 and AtCg00220 and AtCg00270 and AtCg00300 and AtCg00550 and AtCg00560 and AtCg00570 and AtCg00580 and AtCg00690 and AtCg00700